Pathway: Other types of O-glycan biosynthesis - Corynebacterium glutamicum ATCC 13032 (Kyowa Hakko)
KEGG pathway cgl00514
Organism: Corynebacterium glutamicum ATCC 13032 (Kyowa Hakko) (Prokaryotes > Bacteria > Actinomycetota > Corynebacterium)
The steps and any description are KEGG's general ones. This genome's genes are matched to them by orthology.
Class: Metabolism > Glycan biosynthesis and metabolism

Reactions:
  Dolichyl phosphate D-mannose + [Protein]-L-serine <=> Dolichyl phosphate + G13027 (R07620, EC 2.4.1.109). Catalysed by dolichyl-phosphate-mannose-protein mannosyltransferase: Cgl0890.
